iJN1463 (areias03/tmCOM): Glycine and Serine Metabolism
Organism: an organism or community that the file does not name
8 reactions.
The model file names no subsystems; reactions are grouped by the subsystem or pathway that their identifiers have in BiGG, VMH, KEGG or MetaCyc, so a group may be only a fragment of its pathway.

1. Phosphoglycerate dehydrogenase, EC 1.1.1.95
   3-Phospho-D-glycerate + NAD+ -> 3-Phosphohydroxypyruvate + H+ + NADH  (cytosol)

2. Phosphoserine transaminase, EC 2.6.1.52
   3-Phosphohydroxypyruvate + L-Glutamate -> 2-Oxoglutarate + O-Phospho-L-serine  (cytosol)

3. Phosphoserine phosphatase (L-serine), EC 3.1.3.3
   H2O + O-Phospho-L-serine -> Phosphate + L-Serine  (cytosol)

4. Glycine hydroxymethyltransferase, reversible, EC 2.1.2.1
   L-Serine + 5,6,7,8-Tetrahydrofolate -> Glycine + H2O + 5,10-Methylenetetrahydrofolate  (cytosol)

5. L-serine dehydrogenase, EC 1.1.1.276
   NADP+ + L-Serine <-> 2-Aminomalonate semialdehyde + H+ + NADPH  (cytosol)

6. L-serine deaminase, EC 4.3.1.15, 4.3.1.17, 4.3.1.19
   L-Serine -> Ammonium + Pyruvate  (cytosol)

7. Sarcosine oxidase, EC 1.5.3.1
   H2O + O2 + Sarcosine C3H7NO2 -> Formaldehyde + Glycine + Hydrogen peroxide  (cytosol)

8. S-2-hydroxyglutarate oxidase
   (S)-2-Hydroxyglutarate + O2 -> 2-Oxoglutarate + Hydrogen peroxide  (cytosol)